# Bacterial secretion system - Enterococcus faecium T110
KEGG pathway eft03070
Organism: Enterococcus faecium T110 (Prokaryotes > Bacteria > Bacilli > Enterococcus)
Projected from a reference pathway through KEGG orthologs, so not all of it need apply to this organism.
Class: Environmental Information Processing > Membrane transport

Genes
  M395_11415: preprotein translocase subunit SecE [K03073]
  M395_03850: preprotein translocase subunit SecG [K03075]
  M395_00390: preprotein translocase subunit SecY [K03076]
  M395_01120: preprotein translocase subunit YajC [K03210]
  M395_13125: membrane protein [K03217]
  M395_04455: cytochrome oxidase biogenesis protein OxaA [K03217]
  M395_04000: preprotein translocase subunit SecA [K03070; EC 7.4.2.8]
  M395_00540: cell division protein FtsY [K03110]
  M395_04665: signal recognition particle [K03106; EC 3.6.5.4]
